blankName (saracardoso/Metabolic_Models): Steroid metabolism
Organism: Homo sapiens
73 reactions and 92 genes.

- 3alpha,7alpha,12alpha-trihydroxy-5beta-cholest-24-enoyl-CoA + H2O → (24R,25R)3alpha,7alpha,12alpha,24-tetrahydroxy-5beta-cholestanoyl-CoA in the mitochondria. MAR01644 (EC 4.2.1.107), encoded by ACAA1 and EHHADH and HSD17B4. PMID 10709654. KEGG R04813.
- (24R,25R)3alpha,7alpha,12alpha,24-tetrahydroxy-5beta-cholestanoyl-CoA + NAD+ ⇌ 3alpha,7alpha,12alpha-trihydroxy-5beta-24-oxocholestanoyl-CoA + H+ + NADH in the mitochondria. MAR01651 (EC 1.1.1.35, 1.1.1.211), encoded by HSD17B10 and HADHA and HADH. PMID 10709654. KEGG R04812.
- cholesterol-sulfate + H2O → cholesterol + H+ + sulfate in the cytosol. MAR01920 (EC 3.1.6.2), encoded by STS. PMID 1606923, 10049998. KEGG R08941; MetaNetX MNXR104607, MNXR112432. Closed in the default model.
- cholesterol + STAR → cholesterol-STAR in the cytosol. MAR01924, encoded by STARD7 or STARD8 or STARD13 or STAR or STARD9 or STARD4 or STARD5 or STARD6 or STARD10. PMID 15897605. Closed in the default model.
- cholesterol-STAR → cholesterol + STAR in the mitochondria. MAR01926, no gene assigned. PMID 16973755. Closed in the default model.
- cholesterol + H+ + NADPH + O2 → 22beta-hydroxycholesterol + H2O + NADP+ in the mitochondria. MAR01927 (EC 1.14.13.-), encoded by COQ6 or CYP2E1 or CYP4V2. PMID 9578606, 3024157. KEGG R02723; MetaNetX MNXR107692, MNXR124738. Closed in the default model.
- 22beta-hydroxycholesterol + H+ + NADPH + O2 → 20alpha,22beta dihydroxycholesterol + H2O + NADP+ in the mitochondria. MAR01928 (EC 1.14.15.16), encoded by CYP11A1. PMID 3024157, 9578606. KEGG R04855; MetaNetX MNXR109168, MNXR124740. Closed in the default model.
- 20alpha,22beta dihydroxycholesterol + H+ + NADPH + O2 → 2 H2O + isocaproic-aldehyde + NADP+ + pregnenolone in the mitochondria. MAR01929 (EC 1.14.15.16), encoded by CYP11A1. PMID 9578606, 3024157. KEGG R03933; MetaNetX MNXR108536. Closed in the default model.
- cholesterol + H+ + NADPH + 2 O2 → 2 H2O + isocaproic-aldehyde + NADP+ + pregnenolone in the mitochondria. MAR07935 (EC 1.14.15.6), encoded by CYP11A1. MetaNetX MNXR102249.
- H+ + NADPH + O2 + pregnenolone → 21-hydroxypregnenolone + H2O + NADP+ in the cytosol. Formation of 21-hydroxypregnenolone (EC 1.14.99.10), encoded by CYP21A2. KEGG R03784; MetaNetX MNXR108421. Closed in the default model.
- 21-hydroxypregnenolone + NAD+ → 11-deoxycorticosterone + H+ + NADH in the cytosol. Formation of 11-deoxycorticosterone (EC 1.1.1.145, 5.3.3.1), encoded by HSD3B1 or HSD3B2. KEGG R04163; MetaNetX MNXR108701. Closed in the default model.
- 17alpha-hydroxypregnenolone + H+ + NADPH + O2 → 17alpha,21-dihydroxypregnenolone + H2O + NADP+ in the cytosol. MAR01948 (EC 1.14.99.10), encoded by CYP21A2. KEGG R04675; MetaNetX MNXR109038. Closed in the default model.
- 17alpha,21-dihydroxypregnenolone + NAD+ → 11-deoxycortisol + H+ + NADH in the cytosol. MAR01949 (EC 1.1.1.145, 5.3.3.1), encoded by HSD3B1 or HSD3B2. KEGG R04849; MetaNetX MNXR109163. Closed in the default model.
- cortisol + H2O + NADP+ → 21-deoxycortisol + H+ + NADPH + O2 in the cytosol. MAR01990 (EC 1.14.99.10), encoded by CYP21A2. KEGG R02838; MetaNetX MNXR107766. Closed in the default model.
- 21-deoxycortisol + H2O + NADP+ → 11beta-hydroxyprogesterone + H+ + NADPH + O2 in the cytosol. MAR01991 (EC 1.14.99.9), encoded by CYP17A1. KEGG R04852; MetaNetX MNXR109165. Closed in the default model.
- 11beta-hydroxyprogesterone + H+ + NADPH + O2 → corticosterone + H2O + NADP+ in the cytosol. MAR01992 (EC 1.14.99.10), encoded by CYP21A2. KEGG R03849; MetaNetX MNXR108474.
- 3alpha-hydroxy-5alpha-pregnan-20-one + NADP+ ⇌ 5alpha-pregnane-3,20-dione + H+ + NADPH in the cytosol. MAR02003 (EC 1.1.1.213), encoded by AKR1C2 or AKR1C1 or AKR1C3 or AKR1C4. KEGG R08957; MetaNetX MNXR110839.
- 5alpha-pregnane-3,20-dione + NADP+ ⇌ H+ + NADPH + progesterone in the cytosol. MAR02002 (EC 1.3.1.30), encoded by SRD5A3 or SRD5A1 or SRD5A2. Rhea 21955, 21952; KEGG R02208; MetaNetX MNXR107374.
- H+ + NADPH + O2 + progesterone → 11beta-hydroxyprogesterone + H2O + NADP+ in the cytosol. MAR01993 (EC 1.14.15.4), encoded by CYP11B1 or CYP11B2. KEGG R02218; MetaNetX MNXR107383.
- H+ + NADPH + O2 + progesterone → 11-deoxycorticosterone + H2O + NADP+ in the cytosol. MAR02007 (EC 1.14.99.10), encoded by CYP21A2. PMID 3487786, 3038528. MetaNetX MNXR123737.
- H+ + NADPH + progesterone → 20alpha-hydroxy-4-pregnen-3-one + NADP+ in the cytosol. MAR07976, encoded by AKR1C1. KEGG R02209; MetaNetX MNXR95667.
- 20alpha-hydroxy-4-pregnen-3-one + NAD+ → H+ + NADH + progesterone in the cytosol. MAR10066, encoded by AKR1C1. PMID 11013348, 6935192, 10557352, 8172618. KEGG R02207. Closed in the default model.
- 5alpha-pregnane-3,20-dione + H+ + NADH ⇌ allopregnanolone + NAD+ in the cytosol. MAR02004 (EC 1.1.1.50), encoded by AKR1C4. PMID 12416991. MetaNetX MNXR103630.
- allopregnanolone + H+ + NADH + O2 → 21-hydroxyallopregnanolone + H2O + NAD+ in the cytosol. MAR02005 (EC 1.14.99.10), encoded by CYP21A2. PMID 12376740. MetaNetX MNXR103631.
- 11-deoxycorticosterone + H+ + NADPH + O2 → corticosterone + H2O + NADP+ in the mitochondria. MAR02009 (EC 1.14.15.4), encoded by CYP11B1 or CYP11B2. PMID 2592361, 1741400. MetaNetX MNXR124770. Closed in the default model.
- corticosterone + H+ + NADPH + O2 → 18-hydroxycorticosterone + H2O + NADP+ in the mitochondria. MAR02010 (EC 1.14.15.5), encoded by CYP11B2. PMID 2592361, 2256920. MetaNetX MNXR124768. Closed in the default model.
- 18-hydroxycorticosterone + H+ + NADPH + O2 → aldosterone + 2 H2O + NADP+ in the mitochondria. MAR02011 (EC 1.14.15.5), encoded by CYP11B2. PMID 2592361, 2256920. MetaNetX MNXR124766. Closed in the default model.
- bilirubin + 2 UDP-glucuronate → bilirubin-bisglucuronoside + 2 UDP in the endoplasmic reticulum. MAR04766 (EC 2.4.1.17), encoded by UGT2B10 or UGT2A3 or UGT2B28 or UGT3A1 or UGT2B4 or UGT1A6 or UGT3A2 or UGT2B7 or UGT2A1 or UGT2B15 or UGT2B17 or UGT2B11 or UGT1A5 or UGT1A9 or UGT1A1 or UGT1A8 or UGT1A10 or UGT1A3 or UGT1A7 or UGT1A4. PMID 10575553, 12920162, 16399341. KEGG R02389; MetaNetX MNXR105097, MNXR107483. Closed in the default model.
- 2 3,5-diiodo-L-tyrosine + H2O2 → dehydroalanine + 2 H2O + thyroxine in the cytosol. MAR06795 (EC 1.11.1.8), encoded by TPO. KEGG R03208; MetaNetX MNXR108021. Closed in the default model.
- 3,5-diiodo-L-tyrosine + 3-iodo-L-tyrosine + H2O2 → dehydroalanine + 2 H2O + triiodothyronine in the cytosol. MAR06796 (EC 1.11.1.8), encoded by TPO.
- NAD+ + pregnenolone → H+ + NADH + progesterone in the cytosol. MAR07930 (EC 5.3.3.1), encoded by HSD3B1 or HSD3B2. KEGG R02216; MetaNetX MNXR100726. Closed in the default model.
- 11-deoxycorticosterone + H+ + NADPH + 2 O2 → aldosterone + 2 H2O + NADP+ in the mitochondria. MAR07934 (EC 1.14.15.5), encoded by CYP11B2. MetaNetX MNXR102252.
- 17alpha-hydroxypregnenolone + H+ + NADPH + 0.5 O2 → acetaldehyde + dehydroepiandrosterone + H2O + NADP+ in the endoplasmic reticulum. MAR07936 (EC 1.14.99.9), encoded by CYP17A1. MetaNetX MNXR102254. Closed in the default model.
- dehydroepiandrosterone + NAD+ → 4-androstene-3,17-dione + H+ + NADH in the endoplasmic reticulum. MAR07954 (EC 5.3.3.1), encoded by HSD3B1 or HSD3B2. KEGG R01837; MetaNetX MNXR100727. Closed in the default model.
- 4-androstene-3,17-dione + NADPH + 2 O2 → estrone + formate + 2 H2O + NADP+ in the endoplasmic reticulum. MAR07940, encoded by CYP3A43 or CYP2D6 or CYP3A5 or CYP2C18 or CYP2E1 or CYP2J2 or CYP19A1 or CYP1B1 or CYP2C9 or CYP2C8 or CYP1A1 or CYP1A2 or CYP4B1 or CYP2U1 or CYP3A4 or CYP3A7 or CYP2S1 or CYP4F11 or CYP4Z1 or CYP4F12 or CYP4X1 or CYP4F8 or CYP2B6 or CYP2F1 or CYP2A13 or CYP2A7 or CYP2A6 or CYP3A7-CYP3A51P. MetaNetX MNXR102259. Closed in the default model.
- estrone + UDP-glucuronate → estrone-glucuronide + UDP in the endoplasmic reticulum. MAR07962 (EC 2.4.1.17), encoded by UGT1A1 or UGT1A8 or UGT1A10. KEGG R02358; MetaNetX MNXR105096. Closed in the default model.
- estrone + H+ + NADH → estradiol-17beta + NAD+ in the endoplasmic reticulum. MAR07968 (EC 1.1.1.62, 1.1.1.64), encoded by HSD17B6 or HSD17B2 or HSD17B1 or HSD17B7 or HSD17B12 or HSD17B11 or HSD17B8. KEGG R02352; MetaNetX MNXR100722. Closed in the default model.
- estradiol-17beta + UDP-glucuronate → estradiol-17beta 3-glucuronide + UDP in the endoplasmic reticulum. MAR07648 (EC 2.4.1.17), encoded by UGT2B10 or UGT2A3 or UGT2B28 or UGT3A1 or UGT2B4 or UGT1A6 or UGT3A2 or UGT2B7 or UGT2A1 or UGT2B15 or UGT2B17 or UGT2B11 or UGT1A5 or UGT1A9 or UGT1A1 or UGT1A8 or UGT1A10 or UGT1A3 or UGT1A7 or UGT1A4. KEGG R03091; MetaNetX MNXR105102, MNXR107942.
- estradiol-17beta + H+ + NADPH + O2 → estriol + H2O + NADP+ in the endoplasmic reticulum. ESTRr, no gene assigned.
- estriol + UDP-glucuronate → 16-glucuronide-estriol + UDP in the endoplasmic reticulum. MAR07984 (EC 2.4.1.17), encoded by UGT2B28 or UGT2B4 or UGT1A1 or UGT1A8 or UGT1A10. KEGG R04683; MetaNetX MNXR105104. Closed in the default model.
- estrone [endoplasmic reticulum] + H+ [cytosol] + NADPH [endoplasmic reticulum] → estradiol-17beta [endoplasmic reticulum] + NADP+ [endoplasmic reticulum]. MAR02041 (EC 1.1.1.62, 1.1.1.64), encoded by HSD17B6 or HSD17B2 or HSD17B1 or HSD17B7 or HSD17B12 or HSD17B11 or HSD17B8. PMID 19027824. KEGG R02353. Closed in the default model.
- estrone + H+ + NADPH → estradiol-17beta + NADP+ in the endoplasmic reticulum. Testicular 17-Beta-Hydroxysteroid Dehydrogenase (EC 1.1.1.62), encoded by HSD17B7. PMID 12732193. MetaNetX MNXR100715.
- 4-androstene-3,17-dione + H+ + NADH → NAD+ + testosterone in the endoplasmic reticulum. MAR07955 (EC 1.1.1.239), encoded by HSD17B6 or HSD17B2 or HSD17B8. KEGG R01836; MetaNetX MNXR100716. Closed in the default model.
- NADPH + 2 O2 + testosterone → estradiol-17beta + formate + 2 H2O + NADP+ in the endoplasmic reticulum. MAR07941, encoded by CYP3A43 or CYP2D6 or CYP3A5 or CYP2C18 or CYP2E1 or CYP2J2 or CYP19A1 or CYP1B1 or CYP2C9 or CYP2C8 or CYP1A1 or CYP1A2 or CYP4B1 or CYP2U1 or CYP3A4 or CYP3A7 or CYP2S1 or CYP4F11 or CYP4Z1 or CYP4F12 or CYP4X1 or CYP4F8 or CYP2B6 or CYP2F1 or CYP2A13 or CYP2A7 or CYP2A6 or CYP3A7-CYP3A51P. MetaNetX MNXR102260. Closed in the default model.
- H+ + NADPH + O2 + testosterone → 19-hydroxytestosterone + H2O + NADP+ in the endoplasmic reticulum. MAR07957 (EC 1.14.14.1), encoded by CYP3A43 or CYP2D6 or CYP3A5 or CYP2C18 or CYP2E1 or CYP2J2 or CYP19A1 or CYP1B1 or CYP2C9 or CYP2C8 or CYP1A1 or CYP1A2 or CYP4B1 or CYP2U1 or CYP3A4 or CYP3A7 or CYP2C19 or CYP2S1 or CYP4F11 or CYP4Z1 or CYP4F12 or CYP4X1 or CYP4F8 or CYP2B6 or CYP2F1 or CYP2A13 or CYP2A7 or CYP2A6 or CYP3A7-CYP3A51P. MetaNetX MNXR102285. Closed in the default model.
- H+ + NADPH + O2 + testosterone → 6beta-hydroxytestosterone + H2O + NADP+ in the endoplasmic reticulum. MAR07958 (EC 1.14.14.1), encoded by CYP3A7 or CYP3A7-CYP3A51P. MetaNetX MNXR102287. Closed in the default model.
- testosterone + UDP-glucuronate → testosterone glucuronide + UDP in the endoplasmic reticulum. MAR07959 (EC 2.4.1.17), encoded by UGT2B28 or UGT2B7 or UGT2B17 or UGT1A1 or UGT1A8 or UGT1A10. KEGG R02502; MetaNetX MNXR105099. Closed in the default model.
- 17alpha-hydroxypregnenolone + NAD+ → 17alpha-hydroxyprogesterone + H+ + NADH in the endoplasmic reticulum. MAR07939 (EC 5.3.3.1), encoded by HSD3B1 or HSD3B2. KEGG R03327; MetaNetX MNXR100728. Closed in the default model.
- 17alpha-hydroxyprogesterone + H+ + NADPH + O2 → 11-deoxycortisol + H2O + NADP+ in the endoplasmic reticulum. MAR07928 (EC 1.14.99.10), encoded by CYP21A2. MetaNetX MNXR102263.
- 17alpha-hydroxyprogesterone + H+ + NADPH + 0.5 O2 → 4-androstene-3,17-dione + acetaldehyde + H2O + NADP+ in the endoplasmic reticulum. MAR07938 (EC 1.14.99.9), encoded by CYP17A1. MetaNetX MNXR102257. Closed in the default model.
- cortisone + H+ + NADPH ⇌ cortisol + NADP+ in the endoplasmic reticulum. MAR07942 (EC 1.1.1.146), encoded by HSD11B1. KEGG R02836; MetaNetX MNXR100713.
- cortisone + H+ + NADH ⇌ cortisol + NAD+ in the endoplasmic reticulum. MAR07943 (EC 1.1.1.-), encoded by HSD11B2. Rhea 50211, 50208; KEGG R02834; MetaNetX MNXR100714.
- cortisol + H+ + NADPH → 11beta-hydroxyandrost-4-ene-3,17-dione + acetaldehyde + H2O + NADP+ in the endoplasmic reticulum. RE2768R (EC 2.3.1.65), encoded by CYP17A1. PMID 10049998. MetaNetX MNXR103724.
- estrone 3-sulfate + H2O → estrone + H+ + sulfate in the endoplasmic reticulum. MAR07945 (EC 3.1.6.2), encoded by STS. Rhea 31056, 31055; KEGG R03980; MetaNetX MNXR104606. Closed in the default model.
- H2O + pregnenolone sulfate → H+ + pregnenolone + sulfate in the endoplasmic reticulum. MAR07948 (EC 3.1.6.2), encoded by STS. KEGG R08942; MetaNetX MNXR104608. Closed in the default model.
- NAD+ + pregnenolone → H+ + NADH + progesterone in the endoplasmic reticulum. MAR07931 (EC 5.3.3.1), encoded by HSD3B1 or HSD3B2. KEGG R02216; MetaNetX MNXR100726. Closed in the default model.
- H+ + NADPH + O2 + progesterone → 11-deoxycorticosterone + H2O + NADP+ in the endoplasmic reticulum. MAR07932 (EC 1.14.99.10), encoded by CYP21A2. MetaNetX MNXR102262. Closed in the default model.
- H+ + NADPH + O2 + progesterone → 17alpha-hydroxyprogesterone + H2O + NADP+ in the endoplasmic reticulum. MAR07937 (EC 1.14.99.9), encoded by CYP17A1. MetaNetX MNXR102256. Closed in the default model.
- cholesterol-sulfate + H2O → cholesterol + H+ + sulfate in the endoplasmic reticulum. MAR07950 (EC 3.1.6.2), encoded by STS. KEGG R08941; MetaNetX MNXR104607. Closed in the default model.
- dehydroepiandrosterone sulfate + H2O → dehydroepiandrosterone + H+ + sulfate in the endoplasmic reticulum. MAR07952 (EC 3.1.6.2), encoded by STS. KEGG R03404; MetaNetX MNXR104605. Closed in the default model.
- androsterone + UDP-glucuronate → androsterone-glucuronide + UDP in the endoplasmic reticulum. MAR07965 (EC 2.4.1.17), encoded by UGT2B28 or UGT2B7 or UGT2B17 or UGT1A1 or UGT1A8 or UGT1A10. KEGG R02478; MetaNetX MNXR105098.
- androsterone + H+ + NADPH + 1.5 O2 → 16alpha-hydroxydehydroepiandrosterone + 2 H2O + NADP+ in the endoplasmic reticulum. MAR07970 (EC 1.1.1.270), encoded by HSD17B7. MetaNetX MNXR100723.
- 16alpha-hydroxydehydroepiandrosterone + H+ + NADH → 5alpha-androstane-3,17-dione + H2O + NAD+ in the endoplasmic reticulum. MAR07971 (EC 5.3.3.1), encoded by HSD3B1 or HSD3B2. MetaNetX MNXR100729. Closed in the default model.
- 16alpha-hydroxydehydroepiandrosterone + H+ + NADPH → 5alpha-androstane-3,17-dione + H2O + NADP+ in the endoplasmic reticulum. MAR07972 (EC 5.3.3.1), encoded by HSD3B1 or HSD3B2. MetaNetX MNXR100730. Closed in the default model.
- 17alpha-hydroxypregnenolone + NAD+ → 17alpha-hydroxyprogesterone + H+ + NADH in the cytosol. MAR07973 (EC 5.3.3.1), encoded by HSD3B1 or HSD3B2. KEGG R03327; MetaNetX MNXR100728. Closed in the default model.
- 17alpha-hydroxyprogesterone + H+ + NADPH + O2 → 21-deoxycortisol + H2O + NADP+ in the cytosol. MAR01989 (EC 1.14.15.4), encoded by CYP11B1 or CYP11B2. KEGG R03329; MetaNetX MNXR108097. Closed in the default model.
- 5-alpha-dihydrotestosterone + PAPS → 5alpha-dihydrotestosterone-sulfate + H+ + PAP in the cytosol. MAR07974 (EC 2.8.2.14), encoded by SULT2A1. MetaNetX MNXR95058.
- PAPS + testosterone → H+ + PAP + testosterone sulfate in the cytosol. MAR07978 (EC 2.8.2.14), encoded by SULT2A1. MetaNetX MNXR104957.
- etiocholanolone + UDP-glucuronate → etiocholan-3alpha-ol-17-one 3-glucuronide + UDP in the endoplasmic reticulum. MAR07980 (EC 2.4.1.17), encoded by UGT1A1 or UGT1A8 or UGT1A10. KEGG R04352; MetaNetX MNXR105103.
- 5-alpha-dihydrotestosterone + UDP-glucuronate → 5alpha-dihydrotestosterone-glucuronide + UDP in the endoplasmic reticulum. MAR07987 (EC 2.4.1.17), encoded by UGT2B28 or UGT2B4 or UGT1A1 or UGT1A8 or UGT1A10. MetaNetX MNXR105105. Closed in the default model.
- bilirubin + UDP-glucuronate ⇌ bilirubin-monoglucuronoside + UDP in the endoplasmic reticulum. UDP-Glucuronosyltransferase 1-10 Precursor, Microsomal (EC 2.4.1.17), encoded by UGT1A8. PMID 7945246. MetaNetX MNXR96258.
- 4-androstene-3,17-dione + H+ + NADPH + O2 → H2O + NADP+ + 19-Hydroxyandrost-4-Ene-3,17-Dione in the cytosol. Hydroxylation of Androst-4-Ene-3, 17-Dione (EC 1.14.14.1), encoded by CYP2D6. PMID 21962087. Closed in the default model.
- 16alpha-hydroxyestrone + H+ + NADH → estriol + NAD+ in the endoplasmic reticulum. ESTR2r (EC 6.2.1.2), no gene assigned. Closed in the default model.

Genes: ACAA1, EHHADH, HSD17B4, HSD17B10, HADHA, HADH, STS, STARD7, STARD8, STARD13, STAR, STARD9, STARD4, STARD5, STARD6, STARD10, COQ6, CYP2E1, CYP4V2, CYP11A1, CYP21A2, HSD3B1, HSD3B2, CYP11B1, CYP11B2, CYP17A1, SRD5A3, SRD5A1, SRD5A2, AKR1C2, AKR1C1, AKR1C3, AKR1C4, UGT2B10, UGT2A3, UGT2B28, UGT3A1, UGT2B4, UGT1A6, UGT3A2, UGT2B7, UGT2A1, UGT2B15, UGT2B17, UGT2B11, UGT1A5, UGT1A9, UGT1A1, UGT1A8, UGT1A10, UGT1A3, UGT1A7, UGT1A4, TPO, CYP3A43, CYP2D6, CYP3A5, CYP2C18, CYP2J2, CYP19A1, CYP1B1, CYP2C9, CYP2C8, CYP1A1, CYP1A2, CYP4B1, CYP2U1, CYP3A4, CYP3A7, CYP2S1, CYP4F11, CYP4Z1, CYP4F12, CYP4X1, CYP4F8, CYP2B6, CYP2F1, CYP2A13, CYP2A7, CYP2A6, CYP3A7-CYP3A51P, HSD11B1, HSD11B2, HSD17B6, HSD17B2, HSD17B8, CYP2C19, HSD17B1, HSD17B7, HSD17B12, HSD17B11, SULT2A1